AGORA2 Cronobacter sakazakii 680: Benzoate degradation
Organism: Cronobacter sakazakii 680
3 reactions and 3 genes.

reaction | equation | compartment | EC | gene rule | PMID
BZCOABT: Benzoyl-CoA:taxan-2alpha-ol O-benzoyltransferase | 10-Deacetyl-2-debenzoylbaccatin III + Benzoyl-CoA <-> 10-Deacetylbaccatin III + CoA | cytosol | - | BN126_RS13180 | -
BZDIOLDH: 1,2-dihydrodihydroxybenzoate dehydrogenase | cis-1,2-dihydroxycyclohexa-3,5-diene-1-carboxylate + NAD+ -> Catechol + CO2 + H+ + NADH | cytosol | 1.3.1.25 | entA | -
CMLDC: 4-carboxymuconolactone decarboxylase | 2-Carboxy-2,5-dihydro-5-oxofuran-2-acetate + H+ -> 5-Oxo-4,5-dihydrofuran-2-acetate + CO2 | cytosol | 4.1.1.44 | CsakCS931_RS00905 | -